Organism: Bos taurus
Category: Metabolite Pathway / Metabolic
Propagated by homology from SMP0034827

## Description
A triglyceride (TG, triacylglycerol, TAG, or triacylglyceride) is an ester derived from glycerol and three fatty acids. Triglycerides are the main constituents of body fat in humans and other animals, as well as vegetable fat. They are also present in the blood to enable the bidirectional transference of adipose fat and blood glucose from the liver, and are a major component of human skin oils. (Wikipedia) De novo biosynthesis of triglycerides is also known as the phosphatidic acid pathway, and it is mainly associated with the liver and adipose tissue. All membrane-localized enzymes are coloured dark green in the image. First, dihydroxyacetone phosphate (or glycerone phosphate) from glycolysis is used by the cytosolic enzyme glycerol-3-phosphate dehydrogenase [NAD(+)] to synthesize sn-glycerol 3-phosphate. Second, the mitochondrial outer membrane enzyme glycerol-3-phosphate acyltransferase esterifies an acyl-group to the sn-1 position of sn-glycerol 3-phosphate to form 1-acyl-sn-glycerol 3-phosphate (lysophosphatidic acid or LPA). The next three steps are localized to the endoplasmic reticulum membrane. The enzyme 1-acyl-sn-glycerol-3-phosphate acyltransferase converts LPA into phosphatidic acid (1,2-diacyl-sn-glycerol 3-phosphate) by esterifying an acyl-group to the sn-2 position of the glycerol backbone. Next, magnesium-dependent phosphatidate phosphatase catalyzes the conversion of phosphatidic acid into diacylglycerol. Last, the enzyme diacylglycerol O-acyltransferase synthesizes triacylglycerol from diacylglycerol and a fatty acyl-CoA.

## Reactions among these elements
1. Dihydroxyacetone phosphate + NADH => Glycerol 3-phosphate + NAD; catalyst: Glycerol-3-phosphate dehydrogenase [NAD(+)], cytoplasmic (GPD1)
2. Eicosadienoyl-CoA + Glycerol 3-phosphate => Coenzyme A + LysoPA(20:2(11Z,14Z)/0:0); catalyst: Glycerol-3-phosphate acyltransferase (GNPAT)
3. LysoPA(20:2(11Z,14Z)/0:0) + Docosahexaenoyl-CoA => Coenzyme A + PA(20:2(11Z,14Z)/22:6(4Z,7Z,10Z,13Z,16Z,19Z)); catalyst: 1-Acyl-sn-glycerol-3-phosphate acyltransferase (AGPAT1)
4. PA(20:2(11Z,14Z)/22:6(4Z,7Z,10Z,13Z,16Z,19Z)) + Water => DG(20:2(11Z,14Z)/22:6(4Z,7Z,10Z,13Z,16Z,19Z)/0:0) + Phosphate; catalyst: Phosphatidate phosphatase
5. DG(20:2(11Z,14Z)/22:6(4Z,7Z,10Z,13Z,16Z,19Z)/0:0) + Docosadienoyl-CoA => TG(20:2(11Z,14Z)/22:6(4Z,7Z,10Z,13Z,16Z,19Z)/22:2(13Z,16Z)) + Coenzyme A; catalyst: Diacylglycerol O-acyltransferase

## Proteins
Glycerol-3-phosphate dehydrogenase [NAD(+)], cytoplasmic (GPD1, Q5EA88)

## Metabolites
Coenzyme A; DG(20:2(11Z,14Z)/22:6(4Z,7Z,10Z,13Z,16Z,19Z)/0:0); Dihydroxyacetone phosphate; Docosadienoyl-CoA; Docosahexaenoyl-CoA; Eicosadienoyl-CoA; Glycerol 3-phosphate; Hydrogen Ion; LysoPA(20:2(11Z,14Z)/0:0); NAD; NADH; PA(20:2(11Z,14Z)/22:6(4Z,7Z,10Z,13Z,16Z,19Z)); Phosphate; TG(20:2(11Z,14Z)/22:6(4Z,7Z,10Z,13Z,16Z,19Z)/22:2(13Z,16Z)); Water

## References
PMID 16305752, PMID 16276094, PMID 11860120, PMID 19393038, PMID 11827942, PMID 12077321

Pathway: De Novo Triacylglycerol Biosynthesis TG(20:2(11Z,14Z)/22:6(4Z,7Z,10Z,13Z,16Z,19Z)/22:2(13Z,16Z)) (SMP0160404, PW162073)